Pentose phosphate pathway in Agrobacterium tumefaciens F2
Subsystem of AGORA 1.03 Agrobacterium tumefaciens F2, a genome-scale metabolic model of Agrobacterium tumefaciens F2. It holds 33 reactions and 36 genes.

reaction | equation | compartment | EC | gene rule | PMID
5-dehydro-D-gluconate reductase | 5-Dehydro-D-gluconate + H+ + NADPH <=> D-gluconate + NADP+ | cytosol | 1.1.1, 1.1.1.69 | g.23531.CDS.3172 or g.23531.CDS.827 | -
D-Glucono-1,5-lactone lactonohydrolase | Gluconolactone + H2O <=> D-gluconate + H+ | cytosol | - | 1050720.3.peg.3476 | -
Gluconate dehydratase | D-gluconate => 2-Dehydro-3-deoxy-D-gluconate + H2O | cytosol | - | 1050720.3.peg.308 or 1050720.3.peg.912 | -
gluconokinase | ATP + D-gluconate => 6-Phospho-D-gluconate + ADP + H+ | cytosol | 2.7.1.12 | (g.23531.CDS.4840 or g.23531.CDS.670) or (g.23531.CDS.670 or g.23531.CDS.4840) | -
6-phosphogluconate dehydratase | 6-Phospho-D-gluconate => 2-Dehydro-3-deoxy-D-gluconate 6-phosphate + H2O | cytosol | 4.2.1.12 | 1050720.3.peg.1201 | -
2-dehydro-3-deoxy-phosphogluconate aldolase | 2-Dehydro-3-deoxy-D-gluconate 6-phosphate => Glyceraldehyde 3-phosphate + pyruvate | cytosol | 4.1.2.14, 4.1.2.55 | - | -
2-Deoxy-D-ribose-5-phosphate acetaldehyde-lyase | 2-deoxy-D-ribose 5-phosphate(2-) <=> acetaldehyde + Glyceraldehyde 3-phosphate | cytosol | - | g.23531.CDS.734 | -
Transaldolase | Glyceraldehyde 3-phosphate + Sedoheptulose 7-phosphate <=> D-Erythrose 4-phosphate + D-Fructose 6-phosphate | cytosol | 2.2.1.2 | 1050720.3.peg.3897 | -
Sedoheptulose 1,7-bisphosphate D-glyceraldehyde-3-phosphate-lyase | Sedoheptulose 1,7-bisphosphate <=> Dihydroxyacetone phosphate + D-Erythrose 4-phosphate | cytosol | 4.1.2, 4.1.2.13 | g.23531.CDS.3119 | -
Transketolase | D-Erythrose 4-phosphate + D-xylulose 5-phosphate(2-) <=> D-Fructose 6-phosphate + Glyceraldehyde 3-phosphate | cytosol | 2.2.1.1 | 1050720.3.peg.3148 | -
Transketolase | alpha-D-Ribose 5-phosphate + D-xylulose 5-phosphate(2-) <=> Glyceraldehyde 3-phosphate + Sedoheptulose 7-phosphate | cytosol | 2.2.1.1 | 1050720.3.peg.3148 | -
Phosphogluconate Dehydrogenase | 6-Phospho-D-gluconate + NADP+ => CO2 + NADPH + D-ribulose 5-phosphate(2-) | cytosol | 1.1.1.351, 1.1.1.44 | 1050720.3.peg.2319 | -
Ribulose 5-Phosphate 3-Epimerase | D-ribulose 5-phosphate(2-) <=> D-xylulose 5-phosphate(2-) | cytosol | 5.1.3.1 | g.23531.CDS.2608 or g.23531.CDS.617 | -
Ribose-5-Phosphate Isomerase | alpha-D-Ribose 5-phosphate <=> D-ribulose 5-phosphate(2-) | cytosol | 5.3.1.6 | 1050720.3.peg.2245 | -
phosphogluconate dehydrogenase, NAD-dependent | 6-Phospho-D-gluconate + NAD+ => CO2 + NADH + D-ribulose 5-phosphate(2-) | cytosol | - | g.23531.CDS.2706 | -
arabinose isomerase | D-Arabinose <=> D-ribulose | cytosol | - | - | -
D-Ribulokinase | ATP + D-ribulose => ADP + H+ + D-ribulose 5-phosphate(2-) | cytosol | - | (g.23531.CDS.5103 or g.23531.CDS.3125 or g.23531.CDS.3364) or g.23531.CDS.4355 | -
Deoxyribokinase | ATP + 2-deoxy-D-ribose => 2-deoxy-D-ribose 5-phosphate(2-) + ADP + H+ | cytosol | 2.7.1.15 | g.23531.CDS.1197 or g.23531.CDS.4413 or g.23531.CDS.728 | -
2-Deoxy-D-Ribose 1-Phosphate 1, 5-Phosphomutase Ec:5.4.2.7 | 2-Deoxy-D-ribose 1-phosphate <=> 2-deoxy-D-ribose 5-phosphate(2-) | cytosol | - | g.23531.CDS.749 | -
beta-D-Glucose-6-phosphateNADP+ 1-oxoreductase | beta-D-glucose 6-phosphate + NADP+ <=> 6-phospho-D-glucono-1,5-lactone + H+ + NADPH | cytosol | 1.1.1.363, 1.1.1.49 | 1050720.3.peg.1203 | -
Glucose 6-Phosphate Dehydrogenase | D-Glucose 6-phosphate + NADP+ <=> 6-phospho-D-glucono-1,5-lactone + H+ + NADPH | cytosol | 1.1.1.363, 1.1.1.49 | 1050720.3.peg.1203 | -
6-Phosphogluconolactonase | 6-phospho-D-glucono-1,5-lactone + H2O => 6-Phospho-D-gluconate + H+ | cytosol | 3.1.1.31 | 1050720.3.peg.1202 | -
Glucose dehydrogenase (ubiquinone-8 as acceptor) | D-glucose [extracellular space] + H2O [extracellular space] + Ubiquinone-8 [cytosol] => D-gluconate [extracellular space] + H+ [extracellular space] + Ubiquinol-8 [cytosol] | several | - | g.23531.CDS.3713 | -
beta-D-Glucose:quinone 1-oxoreductase (menaquinone) | beta D-glucose + Menaquinone 8 <=> Gluconolactone + Menaquinol 8 | cytosol | - | 1050720.3.peg.3581 | -
beta-D-Glucose:quinone 1-oxoreductase (ubiquinone) | beta D-glucose + Ubiquinone-8 <=> Gluconolactone + Ubiquinol-8 | cytosol | - | 1050720.3.peg.3581 | -
L-idonate 5-dehydrogenase | 5-Dehydro-D-gluconate + H+ + NADH <=> L-Idonate + NAD+ | cytosol | 1.1.1.264, 1.1.1.366 | (g.23531.CDS.3926 or g.23531.CDS.4353 or g.23531.CDS.3041) or (g.23531.CDS.3041 or g.23531.CDS.4353 or g.23531.CDS.3926) | -
L-indonate 5-dehydrogenase (NADP) | 5-Dehydro-D-gluconate + H+ + NADPH => L-Idonate + NADP+ | cytosol | 1.1.1.264 | (g.23531.CDS.3926 or g.23531.CDS.4353 or g.23531.CDS.3041) or (g.23531.CDS.3041 or g.23531.CDS.4353 or g.23531.CDS.3926) | -
Phosphopentomutase | alpha-D-Ribose 1-phosphate <=> alpha-D-Ribose 5-phosphate | cytosol | 5.4.2, 5.4.2.2, 5.4.2.7 | g.23531.CDS.749 | -
Phosphoribosylpyrophosphate Synthetase | ATP + alpha-D-Ribose 5-phosphate <=> AMP + H+ + 5-Phospho-alpha-D-ribose 1-diphosphate | cytosol | 2.7.6.1 | g.23531.CDS.1568 | -
Ribokinase | ATP + D-ribose => ADP + H+ + alpha-D-Ribose 5-phosphate | cytosol | 2.7.1.15 | g.23531.CDS.728 or g.23531.CDS.1197 or g.23531.CDS.4413 | -
L-ribulokinase (L-ribulose) | ATP + L-Ribulose => ADP + H+ + L-Ribulose 5-phosphate | cytosol | 2.7.1.16 | - | -
Xylitol Dehydrogenase (D-Xyulose-Forming) | NAD+ + xylitol <=> H+ + NADH + D-xylulose | cytosol | - | g.23531.CDS.448 or g.23531.CDS.3931 | -
Xylulokinase | ATP + D-xylulose => ADP + H+ + D-xylulose 5-phosphate(2-) | cytosol | 2.7.1.17 | g.23531.CDS.3331 | -